One subsystem of 208480.4 (emmamglass/ProbioticsAndWomensHealth), a genome-scale metabolic model of Bowdeniella nasicola: 5 reactions and 6 genes.
The model file names no subsystems; reactions are grouped by the subsystem or pathway that their identifiers have in BiGG, VMH, KEGG or MetaCyc, so a group may be only a fragment of its pathway.
Gene identifiers with a prefix, such as gtm:GT3921_15965, appear to be sequence matches in KEGG and can belong to other species.

1. 2-Hydroxy-4-oxobutane-1,2,4-tricarboxylate 2,3-hydro-lyase, EC 4.2.1.83
   4-Carboxy-4-hydroxy-2-oxoadipate <-> 4-Oxalomesaconate + H2O  (cytosol)
   Genes: gtm:GT3921_15965

2. rxn03864, EC 1.1.1.-
   2-Hydroxycyclohexane-1-carboxyl-CoA + NAD -> 2-Oxocyclohexane-1-carbonyl-CoA + NADH + H+  (cytosol)
   Genes: gob:Gobs_1718 or mmc:Mmcs_3711

3. Catechol:oxygen 2,3-oxidoreductase(decyclizing), EC 1.13.11.2
   Catechol + O2 -> 2-Hydroxymuconic semialdehyde + H+  (cytosol)
   Genes: fsl:EJO69_09705

4. 2,3-dihydroxybenzenesulfonate 2,3-dioxygenase, EC 1.13.11.2
   3-Sulfocatechol + H2O + O2 -> 2-Hydroxymuconate + 2 H+ + Sulfite  (cytosol)
   Genes: fsl:EJO69_09705

5. 4-Carboxymethylbut-3-en-4-olide enol-lactonohydrolase, EC 3.1.1.24
   3-oxoadipate-enol-lactone + H2O <-> 3-Oxoadipate + H+  (cytosol)
   Genes: mip:AXH82_06675 or gph:GEMMAAP_15315

Subsystem: Benzoate degradation